One subsystem of Model Exported from COBRA Toolbox (hongzhonglu/yeast_GEM_multi_omics_analysis), a genome-scale metabolic model of Saccharomyces cerevisiae S288C: 76 reactions and 10 genes.

- 3-ketosphinganine + H+ + NADPH -> NADP(+) + sphinganine in the cytoplasm. 3-dehydrosphinganine reductase, encoded by TSC10. model.S(602,36) curated (PR #222)
- lignoceric acid + sphinganine <-> ceramide-1 (C24) + H2O in the cytoplasm. dihydroceramidase, encoded by YDC1. model.S(611,297) curated (PR #222)
- ceramide-1 (C24) + H+ + NADPH + oxygen -> ceramide-2' (C24) + H2O + NADP(+) in the cytoplasm. ceramide-1 hydroxylase (24C), encoded by SCS7.
- cerotic acid + sphinganine <-> ceramide-1 (C26) + H2O in the cytoplasm. dihydroceramidase, encoded by YDC1. model.S(611,298) curated (PR #222)
- ceramide-1 (C26) + H+ + NADPH + oxygen -> ceramide-2' (C26) + H2O + NADP(+) in the cytoplasm. ceramide-1 hydroxylase (26C), encoded by SCS7.
- ATP + sphinganine -> ADP + H+ + sphinganine 1-phosphate in the cytoplasm. sphingolipid long chain base kinase (sphinganine), encoded by LCB5 or LCB4.
- sphinganine 1-phosphate -> hexadecanal + O-phosphoethanolamine in the cytoplasm. sphinganine phosphate lyase, encoded by DPL1.
- H2O + sphinganine 1-phosphate -> phosphate + sphinganine in the cytoplasm. sphingoid base-phosphate phosphatase (sphinganine 1-phosphatase), encoded by LCB3 or YSR3.
- H2O + mannosylinositol phosphorylceramide A (C24) -> ceramide-1 (C24) + mannose-1D-myo-inositol 1-phosphate in the cytoplasm. IPS phospholipase C, encoded by ISC1.
- H2O + mannosylinositol phosphorylceramide A (C26) -> ceramide-1 (C26) + mannose-1D-myo-inositol 1-phosphate in the cytoplasm. IPS phospholipase C, encoded by ISC1.
- H2O + mannosylinositol phosphorylceramide B' (C24) -> ceramide-2' (C24) + mannose-1D-myo-inositol 1-phosphate in the cytoplasm. IPS phospholipase C, encoded by ISC1.
- H2O + mannosylinositol phosphorylceramide B' (C26) -> ceramide-2' (C26) + mannose-1D-myo-inositol 1-phosphate in the cytoplasm. IPS phospholipase C, encoded by ISC1.
- H2O + mannosylinositol phosphorylceramide B (C24) -> ceramide-2 (C24) + mannose-1D-myo-inositol 1-phosphate in the cytoplasm. IPS phospholipase C, encoded by ISC1.
- ceramide-2 (C24) + H+ + NADPH + oxygen -> ceramide-3 (C24) + H2O + NADP(+) in the cytoplasm. ceramide-3 synthase (24C), encoded by SCS7.
- ceramide-3 (C24) + H+ + NADPH + oxygen -> ceramide-4 (C24) + H2O + NADP(+) in the cytoplasm. ceramide-4 synthase (24C), encoded by SCS7.
- H2O + mannosylinositol phosphorylceramide B (C26) -> ceramide-2 (C26) + mannose-1D-myo-inositol 1-phosphate in the cytoplasm. IPS phospholipase C, encoded by ISC1.
- ceramide-2 (C26) + H+ + NADPH + oxygen -> ceramide-3 (C26) + H2O + NADP(+) in the cytoplasm. ceramide-3 synthase (26C), encoded by SCS7.
- ceramide-3 (C26) + H+ + NADPH + oxygen -> ceramide-4 (C26) + H2O + NADP(+) in the cytoplasm. ceramide-4 synthase (26C), encoded by SCS7.
- H2O + mannosylinositol phosphorylceramide C (C24) -> ceramide-3 (C24) + mannose-1D-myo-inositol 1-phosphate in the cytoplasm. IPS phospholipase C, encoded by ISC1.
- H2O + mannosylinositol phosphorylceramide C (C26) -> ceramide-3 (C26) + mannose-1D-myo-inositol 1-phosphate in the cytoplasm. IPS phospholipase C, encoded by ISC1.
- H2O + mannosylinositol phosphorylceramide D (C24) -> ceramide-4 (C24) + mannose-1D-myo-inositol 1-phosphate in the cytoplasm. IPS phospholipase C, encoded by ISC1.
- H2O + mannosylinositol phosphorylceramide D (C26) -> ceramide-4 (C26) + mannose-1D-myo-inositol 1-phosphate in the cytoplasm. IPS phospholipase C, encoded by ISC1.
- H2O + inositol phosphomannosylinositol phosphoceramide A (C24) -> ceramide-1 (C24) + mannose-(1D-myo-inositol 1-phosphate)2 in the cytoplasm. IPS phospholipase C, encoded by ISC1.
- H2O + inositol phosphomannosylinositol phosphoceramide A (C26) -> ceramide-1 (C26) + mannose-(1D-myo-inositol 1-phosphate)2 in the cytoplasm. IPS phospholipase C, encoded by ISC1.
- H2O + inositol phosphomannosylinositol phosphoceramide B' (C24) -> ceramide-2' (C24) + mannose-(1D-myo-inositol 1-phosphate)2 in the cytoplasm. IPS phospholipase C, encoded by ISC1.
- H2O + inositol phosphomannosylinositol phosphoceramide B' (C26) -> ceramide-2' (C26) + mannose-(1D-myo-inositol 1-phosphate)2 in the cytoplasm. IPS phospholipase C, encoded by ISC1.
- H2O + inositol phosphomannosylinositol phosphoceramide B (C24) -> ceramide-2 (C24) + mannose-(1D-myo-inositol 1-phosphate)2 in the cytoplasm. IPS phospholipase C, encoded by ISC1.
- H2O + inositol phosphomannosylinositol phosphoceramide B (C26) -> ceramide-2 (C26) + mannose-(1D-myo-inositol 1-phosphate)2 in the cytoplasm. IPS phospholipase C, encoded by ISC1.
- H2O + inositol phosphomannosylinositol phosphoceramide C (C24) -> ceramide-3 (C24) + mannose-(1D-myo-inositol 1-phosphate)2 in the cytoplasm. IPS phospholipase C, encoded by ISC1.
- H2O + inositol phosphomannosylinositol phosphoceramide C (C26) -> ceramide-3 (C26) + mannose-(1D-myo-inositol 1-phosphate)2 in the cytoplasm. IPS phospholipase C, encoded by ISC1.
- H2O + inositol phosphomannosylinositol phosphoceramide D (C24) -> ceramide-4 (C24) + mannose-(1D-myo-inositol 1-phosphate)2 in the cytoplasm. IPS phospholipase C, encoded by ISC1.
- H2O + inositol phosphomannosylinositol phosphoceramide D (C26) -> ceramide-4 (C26) + mannose-(1D-myo-inositol 1-phosphate)2 in the cytoplasm. IPS phospholipase C, encoded by ISC1.
- H2O + inositol-P-ceramide A (C24) -> 1D-myo-inositol 3-phosphate + ceramide-1 (C24) + 2 H+ in the cytoplasm. IPS phospholipase C, encoded by ISC1. model.S(606,481) curated (PR #222)
- H2O + inositol-P-ceramide A (C26) -> 1D-myo-inositol 3-phosphate + ceramide-1 (C26) + 2 H+ in the cytoplasm. IPS phospholipase C, encoded by ISC1. model.S(606,482) curated (PR #222)
- H2O + inositol-P-ceramide B' (C24) -> 1D-myo-inositol 3-phosphate + ceramide-2' (C24) + 2 H+ in the cytoplasm. IPS phospholipase C, encoded by ISC1. model.S(606,483) curated (PR #222)
- H2O + inositol-P-ceramide B' (C26) -> 1D-myo-inositol 3-phosphate + ceramide-2' (C26) + 2 H+ in the cytoplasm. IPS phospholipase C, encoded by ISC1. model.S(606,484) curated (PR #222)
- H2O + inositol-P-ceramide B (C24) -> 1D-myo-inositol 3-phosphate + ceramide-2 (C24) + 2 H+ in the cytoplasm. IPS phospholipase C, encoded by ISC1. model.S(606,485) curated (PR #222)
- H2O + inositol-P-ceramide B (C26) -> 1D-myo-inositol 3-phosphate + ceramide-2 (C26) + 2 H+ in the cytoplasm. IPS phospholipase C, encoded by ISC1. model.S(606,486) curated (PR #222)
- H2O + inositol-P-ceramide C (C24) -> 1D-myo-inositol 3-phosphate + ceramide-3 (C24) + 2 H+ in the cytoplasm. IPS phospholipase C, encoded by ISC1. model.S(606,487) curated (PR #222)
- H2O + inositol-P-ceramide C (C26) -> 1D-myo-inositol 3-phosphate + ceramide-3 (C26) + 2 H+ in the cytoplasm. IPS phospholipase C, encoded by ISC1. model.S(606,488) curated (PR #222)
- H2O + inositol-P-ceramide D (C24) -> 1D-myo-inositol 3-phosphate + ceramide-4 (C24) + 2 H+ in the cytoplasm. IPS phospholipase C, encoded by ISC1. model.S(606,489) curated (PR #222)
- H2O + inositol-P-ceramide D (C26) -> 1D-myo-inositol 3-phosphate + ceramide-4 (C26) + 2 H+ in the cytoplasm. IPS phospholipase C, encoded by ISC1. model.S(606,490) curated (PR #222)
- H2O + mannosylinositol phosphorylceramide A (C24) -> ceramide-1 (C24) + mannose-1D-myo-inositol 1-phosphate in the cytoplasm. IPS phospholipase C, encoded by ISC1.
- H2O + mannosylinositol phosphorylceramide A (C26) -> ceramide-1 (C26) + mannose-1D-myo-inositol 1-phosphate in the cytoplasm. IPS phospholipase C, encoded by ISC1.
- H2O + mannosylinositol phosphorylceramide B' (C24) -> ceramide-2' (C24) + mannose-1D-myo-inositol 1-phosphate in the cytoplasm. IPS phospholipase C, encoded by ISC1.
- H2O + mannosylinositol phosphorylceramide B' (C26) -> ceramide-2' (C26) + mannose-1D-myo-inositol 1-phosphate in the cytoplasm. IPS phospholipase C, encoded by ISC1.
- H2O + mannosylinositol phosphorylceramide B (C24) -> ceramide-2 (C24) + mannose-1D-myo-inositol 1-phosphate in the cytoplasm. IPS phospholipase C, encoded by ISC1.
- H2O + mannosylinositol phosphorylceramide B (C26) -> ceramide-2 (C26) + mannose-1D-myo-inositol 1-phosphate in the cytoplasm. IPS phospholipase C, encoded by ISC1.
- H2O + mannosylinositol phosphorylceramide C (C24) -> ceramide-3 (C24) + mannose-1D-myo-inositol 1-phosphate in the cytoplasm. IPS phospholipase C, encoded by ISC1.
- H2O + mannosylinositol phosphorylceramide C (C26) -> ceramide-3 (C26) + mannose-1D-myo-inositol 1-phosphate in the cytoplasm. IPS phospholipase C, encoded by ISC1.
- H2O + mannosylinositol phosphorylceramide D (C24) -> ceramide-4 (C24) + mannose-1D-myo-inositol 1-phosphate in the cytoplasm. IPS phospholipase C, encoded by ISC1.
- H2O + mannosylinositol phosphorylceramide D (C26) -> ceramide-4 (C26) + mannose-1D-myo-inositol 1-phosphate in the cytoplasm. IPS phospholipase C, encoded by ISC1.
- H2O + inositol phosphomannosylinositol phosphoceramide A (C24) -> ceramide-1 (C24) + mannose-(1D-myo-inositol 1-phosphate)2 in the cytoplasm. IPS phospholipase C, encoded by ISC1.
- H2O + inositol phosphomannosylinositol phosphoceramide A (C26) -> ceramide-1 (C26) + mannose-(1D-myo-inositol 1-phosphate)2 in the cytoplasm. IPS phospholipase C, encoded by ISC1.
- H2O + inositol phosphomannosylinositol phosphoceramide B' (C24) -> ceramide-2' (C24) + mannose-(1D-myo-inositol 1-phosphate)2 in the cytoplasm. IPS phospholipase C, encoded by ISC1.
- H2O + inositol phosphomannosylinositol phosphoceramide B' (C26) -> ceramide-2' (C26) + mannose-(1D-myo-inositol 1-phosphate)2 in the cytoplasm. IPS phospholipase C, encoded by ISC1.
- H2O + inositol phosphomannosylinositol phosphoceramide B (C24) -> ceramide-2 (C24) + mannose-(1D-myo-inositol 1-phosphate)2 in the cytoplasm. IPS phospholipase C, encoded by ISC1.
- H2O + inositol phosphomannosylinositol phosphoceramide B (C26) -> ceramide-2 (C26) + mannose-(1D-myo-inositol 1-phosphate)2 in the cytoplasm. IPS phospholipase C, encoded by ISC1.
- H2O + inositol phosphomannosylinositol phosphoceramide C (C24) -> ceramide-3 (C24) + mannose-(1D-myo-inositol 1-phosphate)2 in the cytoplasm. IPS phospholipase C, encoded by ISC1.
- H2O + inositol phosphomannosylinositol phosphoceramide C (C26) -> ceramide-3 (C26) + mannose-(1D-myo-inositol 1-phosphate)2 in the cytoplasm. IPS phospholipase C, encoded by ISC1.
- H2O + inositol phosphomannosylinositol phosphoceramide D (C24) -> ceramide-4 (C24) + mannose-(1D-myo-inositol 1-phosphate)2 in the cytoplasm. IPS phospholipase C, encoded by ISC1.
- H2O + inositol phosphomannosylinositol phosphoceramide D (C26) -> ceramide-4 (C26) + mannose-(1D-myo-inositol 1-phosphate)2 in the cytoplasm. IPS phospholipase C, encoded by ISC1.
- H2O + inositol-P-ceramide A (C24) -> 1D-myo-inositol 1-phosphate + ceramide-1 (C24) + 2 H+ in the cytoplasm. IPS phospholipase C, encoded by ISC1. model.S(602,511) curated (PR #222)
- H2O + inositol-P-ceramide A (C26) -> 1D-myo-inositol 1-phosphate + ceramide-1 (C26) + 2 H+ in the cytoplasm. IPS phospholipase C, encoded by ISC1. model.S(602,512) curated (PR #222)
- H2O + inositol-P-ceramide B' (C24) -> 1D-myo-inositol 1-phosphate + ceramide-2' (C24) + 2 H+ in the cytoplasm. IPS phospholipase C, encoded by ISC1. model.S(602,513) curated (PR #222)
- H2O + inositol-P-ceramide B' (C26) -> 1D-myo-inositol 1-phosphate + ceramide-2' (C26) + 2 H+ in the cytoplasm. IPS phospholipase C, encoded by ISC1. model.S(602,514) curated (PR #222)
- H2O + inositol-P-ceramide B (C24) -> 1D-myo-inositol 1-phosphate + ceramide-2 (C24) + 2 H+ in the cytoplasm. IPS phospholipase C, encoded by ISC1. model.S(602,515) curated (PR #222)
- H2O + inositol-P-ceramide B (C26) -> 1D-myo-inositol 1-phosphate + ceramide-2 (C26) + 2 H+ in the cytoplasm. IPS phospholipase C, encoded by ISC1. model.S(602,516) curated (PR #222)
- H2O + inositol-P-ceramide C (C24) -> 1D-myo-inositol 1-phosphate + ceramide-3 (C24) + 2 H+ in the cytoplasm. IPS phospholipase C, encoded by ISC1. model.S(602,517) curated (PR #222)
- H2O + inositol-P-ceramide C (C26) -> 1D-myo-inositol 1-phosphate + ceramide-3 (C26) + 2 H+ in the cytoplasm. IPS phospholipase C, encoded by ISC1. model.S(602,518) curated (PR #222)
- H2O + inositol-P-ceramide D (C24) -> 1D-myo-inositol 1-phosphate + ceramide-4 (C24) + 2 H+ in the cytoplasm. IPS phospholipase C, encoded by ISC1. model.S(602,519) curated (PR #222)
- H2O + inositol-P-ceramide D (C26) -> 1D-myo-inositol 1-phosphate + ceramide-4 (C26) + 2 H+ in the cytoplasm. IPS phospholipase C, encoded by ISC1. model.S(602,520) curated (PR #222)
- lignoceric acid + phytosphingosine -> ceramide-2 (C24) + H2O in the cytoplasm. phytoceramidase, encoded by YPC1. model.S(611,708) curated (PR #222)
- phytosphingosine 1-phosphate -> 2-hydroxyhexadecanal + O-phosphoethanolamine in the cytoplasm. Phytosphingosine phosphate lyase, encoded by DPL1.
- H2O + phytosphingosine 1-phosphate -> phosphate + phytosphingosine in the cytoplasm. sphingoid base-phosphate phosphatase (phytosphingosine 1-phosphate), encoded by LCB3 or YSR3.
- ATP + phytosphingosine -> ADP + H+ + phytosphingosine 1-phosphate in the cytoplasm. sphingolipid long chain base kinase (phytosphingosine), encoded by LCB5 or LCB4.

Subsystem: Sphingolipid metabolism